MetaCyc:pyrimidine ribonucleosides salvage I in an organism or community that the file does not name
Subsystem of Model Exported from COBRA Toolbox (emilpaulitz/PCM), a genome-scale metabolic model of an organism or community that the file does not name. It holds 5 reactions and 2 genes.

reaction | equation | compartment | EC | gene rule | PMID
R00513_EXP_1: ATP:cytidine 5'-phosphotransferase | Adenosine 5-triphosphate + Cytidine + 0.0537798 prot_Q9LK34 => Adenosine 5-diphosphate + H+, proton + Cytidine 5-monophosphate | chloroplast | 2.7.1.213, 2.7.1.48 | At3g27190 | -
R01878: cytidine aminohydrolase | H2O, water + H+, proton + Cytidine + 0.447201 prot_standard => Uridine + Ammonia | chloroplast | 3.5.4.5 | - | -
R00964_EXP_1: ATP:uridine 5'-phosphotransferase | Adenosine 5-triphosphate + Uridine + 0.0537798 prot_Q9LK34 => Adenosine 5-diphosphate + H+, proton + Uridine 5-phosphate | chloroplast | 2.7.1.213, 2.7.1.48 | At3g27190 | -
R00964_EXP_2: ATP:uridine 5'-phosphotransferase | Adenosine 5-triphosphate + Uridine + 0.053998 prot_Q9FKS0 => Adenosine 5-diphosphate + H+, proton + Uridine 5-phosphate | chloroplast | 2.7.1.213, 2.7.1.48 | At5g40870 | -
R00513_EXP_2: ATP:cytidine 5'-phosphotransferase | Adenosine 5-triphosphate + Cytidine + 0.053998 prot_Q9FKS0 => Adenosine 5-diphosphate + H+, proton + Cytidine 5-monophosphate | chloroplast | 2.7.1.213, 2.7.1.48 | At5g40870 | -